Reactions with no subsystem in Parabacteroides distasonis ATCC 8503
Subsystem of EMBL GEMs Parabacteroides distasonis ATCC 8503, a genome-scale metabolic model of Parabacteroides distasonis ATCC 8503. It holds 10 reactions and 7 genes.

1. L-alanine dehydrogenase (ALAD_syn), EC 1.4.1.1
   H+ + Nicotinamide adenine dinucleotide - reduced + Ammonium + Pyruvate → L-Alanine + H2O + Nicotinamide adenine dinucleotide  (cytosol)
   Genes: ald

2. Biomass reaction (Growth)
   0.000215957 10-Formyltetrahydrofolate + 0.497466 L-Alanine + 0.000215957 S-Adenosyl-L-methionine + 0.286451 L-Arginine + 0.233442 L-Asparagine + 0.233442 L-Aspartate + 52.4155 ATP + 0.00504062 Calcium + 0.00504062 Chloride + 0.000557809 Coenzyme A + 9.68419e-05 Co2+ + 0.129292 CTP + 0.000686609 Cu2+ + 0.0886878 L-Cysteine + 0.0253397 DATP + 0.0261638 DCTP + 0.0261638 DGTP + 0.0253397 DTTP + 0.000215957 Flavin adenine dinucleotide oxidized + 0.00650293 Fe2+ + 0.00756142 Fe3+ + 0.254849 L-Glutamine + 0.254849 L-Glutamate + 0.59329 Glycine + 0.208303 GTP + 47.0666 H2O + 0.0917461 L-Histidine + 0.281354 L-Isoleucine + 0.189029 Potassium + 0.436303 L-Leucine + 0.332324 L-Lysine + 0.148832 L-Methionine + 0.00840103 Magnesium + 0.000215957 5,10-Methylenetetrahydrofolate + 0.000669178 Mn2+ + 9.68419e-05 Menaquinol 8 + 0.00177318 Nicotinamide adenine dinucleotide + 0.000432883 Nicotinamide adenine dinucleotide phosphate + 0.179414 L-Phenylalanine + 0.214074 L-Proline + 0.000215957 Pyridoxal 5'-phosphate + 0.000215957 Riboflavin + 0.208977 L-Serine + 0.004201 Sulfate + 0.000215957 5,6,7,8-Tetrahydrofolate + 0.000215957 Thiamine diphosphate + 0.245675 L-Threonine + 0.0550478 L-Tryptophan + 0.133541 L-Tyrosine + 0.0968419 Undecaprenyl-diphospho-N-acetylmuramoyl-(N-acetylglucosamine)-L-ala-D-glu-meso-2,6-diaminopimeloyl-D-ala-D-ala + 0.139553 UTP + 0.409798 L-Valine + 0.000330231 Zinc → 52.2462 ADP + 52.2462 H+ + 52.242 Phosphate + 0.749462 Diphosphate  (cytosol)

3. Ferredoxin : nadp reductase (FRNDPR2r_1)
   H+ + Nicotinamide adenine dinucleotide - reduced + 2 Nicotinamide adenine dinucleotide phosphate + Ferredoxin (reduced form 4:2) → Nicotinamide adenine dinucleotide + 2 Nicotinamide adenine dinucleotide phosphate - reduced + Ferredoxin (oxidized form 4:2)  (cytosol)
   Genes: WP_012056133.1

4. IMP cyclohydrolase (ICH), EC 3.5.4.10
   5-Formamido-1-(5-phospho-D-ribosyl)imidazole-4-carboxamide → H2O + IMP  (cytosol)
   Genes: purH

5. Nicotinate phosphoribosyltransferase (NCTPPRT)
   Nicotinate D-ribonucleotide + Diphosphate ⇌ H+ + Nicotinate + 5-Phospho-alpha-D-ribose 1-diphosphate  (cytosol)

6. Phosphoglycerate kinase (PGK_1)
   3-Phospho-D-glyceroyl phosphate + ADP ⇌ 3-Phospho-D-glycerate + ATP  (cytosol)
   Genes: FQN59_RS00810

7. Phosphoglycerate mutase (PGM_1), EC 5.4.2.12
   3-Phospho-D-glycerate ⇌ D-Glycerate 2-phosphate  (cytosol)
   Genes: WP_011966935.1

8. Xylose isomerase (XYLI2i), EC 5.3.1.5
   D-Fructose → D-Glucose  (cytosol)
   Genes: WP_011966163.1

9. Cysteine transaminase irreversible (CYSTAi), EC 2.6.1.3
   L-Glutamate + Mercaptopyruvate → 2-Oxoglutarate + L-Cysteine  (cytosol)

10. LL-diaminopimelate aminotransferase (DAPNH4T), EC 2.6.1.83
   LL-2,6-Diaminoheptanedioate + 2-Oxoglutarate → L-Glutamate + H+ + H2O + 2,3,4,5-Tetrahydrodipicolinate  (cytosol)
   Genes: WP_011965967.1